tetrapyrrole biosynthesis II (from glycine) in an organism or community that the file does not name
Subsystem of output_orthofinder_from_HS (PaulineGHG/aucomana), a genome-scale metabolic model of an organism or community that the file does not name. It holds 3 reactions and 3 genes.

1. delta-aminolevulinic acid dehydratase
   2 5-aminolevulinate => 2 H2O + H+ + porphobilinogen  (cytosol)
   Genes: EC042_0403

2. porphobilinogen deaminase
   4 porphobilinogen + H2O => preuroporphyrinogen + 4 ammonium  (cytosol)
   Genes: EC042_4180

3. uroporphyrinogen-III synthase
   preuroporphyrinogen => H2O + uroporphyrinogen-III  (cytosol)
   Genes: EC042_4179

Genes: EC042_4180, EC042_0403, EC042_4179